Steroid metabolism in Mus musculus (part 2 of 2)
Subsystem of Mus musculus (SchroederLabWSU/ecMMU1868-TPS), a genome-scale metabolic model of Mus musculus. It holds 223 reactions and 69 genes.

- Estrone [endoplasmic_reticulum] + H+ [cytoplasm] + NADPH [endoplasmic_reticulum] + 1.72907 prot_Q9R092 [cytoplasm] -> Estradiol [endoplasmic_reticulum] + NADP+ [endoplasmic_reticulum]. 17Beta-Estradiol 17-Dehydrogenase, encoded by Hsd17b6.
- Estrone [endoplasmic_reticulum] + H+ [cytoplasm] + NADPH [endoplasmic_reticulum] + 2.00364 prot_P51658 [cytoplasm] -> Estradiol [endoplasmic_reticulum] + NADP+ [endoplasmic_reticulum]. 17Beta-Estradiol 17-Dehydrogenase, encoded by Hsd17b2.
- Estrone [endoplasmic_reticulum] + H+ [cytoplasm] + NADPH [endoplasmic_reticulum] + 1.76173 prot_P51656 [cytoplasm] -> Estradiol [endoplasmic_reticulum] + NADP+ [endoplasmic_reticulum]. 17Beta-Estradiol 17-Dehydrogenase, encoded by Hsd17b1.
- Estrone [endoplasmic_reticulum] + H+ [cytoplasm] + NADPH [endoplasmic_reticulum] + 1.27332 prot_A0A068BEQ2 [cytoplasm] -> Estradiol [endoplasmic_reticulum] + NADP+ [endoplasmic_reticulum]. 17Beta-Estradiol 17-Dehydrogenase, encoded by Hsd17b8.
- Estrone [endoplasmic_reticulum] + H+ [cytoplasm] + NADPH [endoplasmic_reticulum] + 1.78721 prot_O88736 [cytoplasm] -> Estradiol [endoplasmic_reticulum] + NADP+ [endoplasmic_reticulum]. 17Beta-Estradiol 17-Dehydrogenase, encoded by Hsd17b7.
- Estrone [endoplasmic_reticulum] + H+ [cytoplasm] + NADPH [endoplasmic_reticulum] + 1.66389 prot_O70503 [cytoplasm] -> Estradiol [endoplasmic_reticulum] + NADP+ [endoplasmic_reticulum]. 17Beta-Estradiol 17-Dehydrogenase, encoded by Hsd17b12.
- Estrone [endoplasmic_reticulum] + H+ [cytoplasm] + NADPH [endoplasmic_reticulum] + 1.57476 prot_Q9EQ06 [cytoplasm] -> Estradiol [endoplasmic_reticulum] + NADP+ [endoplasmic_reticulum]. 17Beta-Estradiol 17-Dehydrogenase, encoded by Hsd17b11.
- Estrone [endoplasmic_reticulum] + H+ [endoplasmic_reticulum] + NADPH [endoplasmic_reticulum] + 1.78721 prot_O88736 [cytoplasm] -> Estradiol [endoplasmic_reticulum] + NADP+ [endoplasmic_reticulum]. Testicular 17-beta-hydroxysteroid dehydrogenase (EC 1.1.1.51, 1.1.1.62), encoded by Hsd17b7.
- Estrone [endoplasmic_reticulum] + H+ [endoplasmic_reticulum] + NADH [endoplasmic_reticulum] + 2.00364 prot_P51658 [cytoplasm] -> Estradiol [endoplasmic_reticulum] + NAD+ [endoplasmic_reticulum]. 17-beta-hydroxysteroid dehydrogenase (EC 1.1.1.51, 1.1.1.62), encoded by Hsd17b2.
- Androst-4-Ene-3,17-Dione [endoplasmic_reticulum] + H+ [endoplasmic_reticulum] + NADPH [endoplasmic_reticulum] + 0.0166485 prot_A0A0R4J136 [cytoplasm] -> 5Alpha-Androstane-3,17-Dione [endoplasmic_reticulum] + NADP+ [endoplasmic_reticulum]. 3-oxo-5-alpha-steroid 4-dehydrogenase (EC 1.3.1.22), encoded by Srd5a1.
- 5Alpha-Androstane-3,17-Dione [endoplasmic_reticulum] + H+ [endoplasmic_reticulum] + NADH [endoplasmic_reticulum] + 192.666 prot_A0A1Y7VNR7 [cytoplasm] -> Androsterone [endoplasmic_reticulum] + NAD+ [endoplasmic_reticulum]. 3 alpha-hydroxysteroid dehydrogenase (type 3) (EC 1.1.1.50), encoded by Akr1c6.
- Androsterone [endoplasmic_reticulum] + H+ [endoplasmic_reticulum] + NADPH [endoplasmic_reticulum] + 1.5 Oxygen [endoplasmic_reticulum] + 6.09755 prot_O88736 [cytoplasm] -> 16Alpha-Hydroxydehydroepiandrosterone [endoplasmic_reticulum] + 2 H2O [endoplasmic_reticulum] + NADP+ [endoplasmic_reticulum]. 17-beta-hydroxysteroid dehydrogenase (type 7), encoded by Hsd17b7.
- 16Alpha-Hydroxydehydroepiandrosterone [endoplasmic_reticulum] + H+ [endoplasmic_reticulum] + NADH [endoplasmic_reticulum] + 0.00238145 prot_P26149 [cytoplasm] -> 5Alpha-Androstane-3,17-Dione [endoplasmic_reticulum] + H2O [endoplasmic_reticulum] + NAD+ [endoplasmic_reticulum]. 3 beta-hydroxysteroid dehydrogenase type 1, encoded by Hsd3b2.
- 5Alpha-Androstane-3,17-Dione [endoplasmic_reticulum] + H+ [endoplasmic_reticulum] + NADPH [endoplasmic_reticulum] + 192.666 prot_A0A1Y7VNR7 [cytoplasm] -> Androsterone [endoplasmic_reticulum] + NADP+ [endoplasmic_reticulum]. 3 alpha-hydroxysteroid dehydrogenase (type 3) (EC 1.1.1.50), encoded by Akr1c6.
- Androsterone [endoplasmic_reticulum] + NAD+ [endoplasmic_reticulum] + 138.584 prot_A0A1Y7VNR7 [cytoplasm] -> 5Alpha-Androstane-3,17-Dione [endoplasmic_reticulum] + H+ [endoplasmic_reticulum] + NADH [endoplasmic_reticulum]. 3 alpha-hydroxysteroid dehydrogenase (type 3) (reversible) (EC 1.1.1.50), encoded by Akr1c6.
- Androsterone [endoplasmic_reticulum] + NADP+ [endoplasmic_reticulum] + 111.258 prot_A0A1Y7VNR7 [cytoplasm] -> 5Alpha-Androstane-3,17-Dione [endoplasmic_reticulum] + H+ [endoplasmic_reticulum] + NADPH [endoplasmic_reticulum]. 3 alpha-hydroxysteroid dehydrogenase (type 3) (reversible) (EC 1.1.1.50), encoded by Akr1c6.
- 16Alpha-Hydroxydehydroepiandrosterone [endoplasmic_reticulum] + H+ [endoplasmic_reticulum] + NADPH [endoplasmic_reticulum] + 0.00238145 prot_P26149 [cytoplasm] -> 5Alpha-Androstane-3,17-Dione [endoplasmic_reticulum] + H2O [endoplasmic_reticulum] + NADP+ [endoplasmic_reticulum]. 3 beta-hydroxysteroid dehydrogenase type 1, encoded by Hsd3b2.
- Androst-4-Ene-3,17-Dione [endoplasmic_reticulum] + H+ [endoplasmic_reticulum] + NADPH [endoplasmic_reticulum] + 0.0162074 prot_Q99N99 [cytoplasm] -> 5Alpha-Androstane-3,17-Dione [endoplasmic_reticulum] + NADP+ [endoplasmic_reticulum]. 3-oxo-5-alpha-steroid 4-dehydrogenase (EC 1.3.1.22), encoded by Srd5a2.
- Cholesterol [endoplasmic_reticulum] + H+ [endoplasmic_reticulum] + 0.400537 prot_A0AAA9WWD8 [cytoplasm] + Sulfate [endoplasmic_reticulum] -> Cholesterol Sulfate [endoplasmic_reticulum] + H2O [endoplasmic_reticulum]. Steryl-sulfatase (reversible) (EC 3.1.6.2), encoded by Sts.
- Cholesterol Sulfate [endoplasmic_reticulum] + H2O [endoplasmic_reticulum] + 0.350431 prot_A0AAA9WWD8 [cytoplasm] -> Cholesterol [endoplasmic_reticulum] + H+ [endoplasmic_reticulum] + Sulfate [endoplasmic_reticulum]. Steryl-sulfatase (EC 3.1.6.2), encoded by Sts.
- H+ [endoplasmic_reticulum] + Pregnenolone [endoplasmic_reticulum] + 0.387476 prot_A0AAA9WWD8 [cytoplasm] + Sulfate [endoplasmic_reticulum] -> H2O [endoplasmic_reticulum] + Pregnenolone Sulfate [endoplasmic_reticulum]. Steryl-sulfatase (reversible) (EC 3.1.6.2), encoded by Sts.
- H2O [endoplasmic_reticulum] + Pregnenolone Sulfate [endoplasmic_reticulum] + 0.31414 prot_A0AAA9WWD8 [cytoplasm] -> H+ [endoplasmic_reticulum] + Pregnenolone [endoplasmic_reticulum] + Sulfate [endoplasmic_reticulum]. Steryl-sulfatase (EC 3.1.6.2), encoded by Sts.
- NAD+ [endoplasmic_reticulum] + Pregnenolone [endoplasmic_reticulum] + 291.132 prot_P26149 [cytoplasm] -> H+ [endoplasmic_reticulum] + NADH [endoplasmic_reticulum] + Progesterone [endoplasmic_reticulum]. 3 beta-hydroxysteroid dehydrogenase/delta 5-->4-isomerase type I (EC 5.3.3.1), encoded by Hsd3b2.
- H+ [endoplasmic_reticulum] + NADPH [endoplasmic_reticulum] + Oxygen [endoplasmic_reticulum] + Progesterone [endoplasmic_reticulum] + 9.27348 prot_A0A494B9N2 [cytoplasm] -> 17Alpha-Hydroxyprogesterone [endoplasmic_reticulum] + H2O [endoplasmic_reticulum] + NADP+ [endoplasmic_reticulum]. Cytochrome P450 17A1 (EC 1.14.99.9), encoded by Cyp17a1.
- 17Alpha-Hydroxyprogesterone [endoplasmic_reticulum] + H+ [endoplasmic_reticulum] + NADPH [endoplasmic_reticulum] + 0.5 Oxygen [endoplasmic_reticulum] + 0.112296 prot_A0A494B9N2 [cytoplasm] -> Acetaldehyde [endoplasmic_reticulum] + Androst-4-Ene-3,17-Dione [endoplasmic_reticulum] + H2O [endoplasmic_reticulum] + NADP+ [endoplasmic_reticulum]. Cytochrome P450 17A1 (EC 1.14.99.9), encoded by Cyp17a1.
- 17Alpha-Hydroxyprogesterone [endoplasmic_reticulum] + H+ [endoplasmic_reticulum] + NADPH [endoplasmic_reticulum] + Oxygen [endoplasmic_reticulum] + 3.84417 prot_A0A0R4J048 [cytoplasm] -> 11-Deoxycortisol [endoplasmic_reticulum] + H2O [endoplasmic_reticulum] + NADP+ [endoplasmic_reticulum]. Steroid 21-hydroxylase (EC 1.14.13), encoded by Cyp21a1.
- H+ [endoplasmic_reticulum] + NADPH [endoplasmic_reticulum] + Oxygen [endoplasmic_reticulum] + Progesterone [endoplasmic_reticulum] + 5.49167 prot_A0A0R4J048 [cytoplasm] -> 11-Deoxycorticosterone [endoplasmic_reticulum] + H2O [endoplasmic_reticulum] + NADP+ [endoplasmic_reticulum]. Steroid 21-hydroxylase (EC 1.14.13), encoded by Cyp21a1.
- H+ [endoplasmic_reticulum] + NADPH [endoplasmic_reticulum] + Oxygen [endoplasmic_reticulum] + Pregnenolone [endoplasmic_reticulum] + 16.9105 prot_A0A494B9N2 [cytoplasm] -> 17Alpha-Hydroxypregnenolone [endoplasmic_reticulum] + H2O [endoplasmic_reticulum] + NADP+ [endoplasmic_reticulum]. Cytochrome P450 17A1 (EC 1.14.99.9), encoded by Cyp17a1.
- 17Alpha-Hydroxypregnenolone [endoplasmic_reticulum] + NAD+ [endoplasmic_reticulum] + 0.00238145 prot_P26149 [cytoplasm] -> 17Alpha-Hydroxyprogesterone [endoplasmic_reticulum] + H+ [endoplasmic_reticulum] + NADH [endoplasmic_reticulum]. 3 beta-hydroxysteroid dehydrogenase/delta 5-->4-isomerase type I (EC 5.3.3.1), encoded by Hsd3b2.
- 17Alpha-Hydroxypregnenolone [endoplasmic_reticulum] + H+ [endoplasmic_reticulum] + NADPH [endoplasmic_reticulum] + 0.5 Oxygen [endoplasmic_reticulum] + 0.056148 prot_A0A494B9N2 [cytoplasm] -> Acetaldehyde [endoplasmic_reticulum] + 3Beta-Hydroxyandrost-5-En-17-One [endoplasmic_reticulum] + H2O [endoplasmic_reticulum] + NADP+ [endoplasmic_reticulum]. Cytochrome P450 17A1 (EC 1.14.99.9), encoded by Cyp17a1.
- Estrone 3-Sulfate [endoplasmic_reticulum] + H2O [endoplasmic_reticulum] + 6.69114 prot_A0AAA9WWD8 [cytoplasm] -> Estrone [endoplasmic_reticulum] + H+ [endoplasmic_reticulum] + Sulfate [endoplasmic_reticulum]. Steryl-sulfatase (EC 3.1.6.2), encoded by Sts.
- H+ + NADPH + Oxygen + Pregnenolone + 3.84417 prot_A0A0R4J048 -> 21-Hydroxypregnenolone + H2O + NADP+ in the cytoplasm. Formation of 21-Hydroxypregnenolone, encoded by Cyp21a1.
- H+ + NADPH + Progesterone + 23.2071 prot_Q91WR5 -> (20S)-20-Hydroxypregn-4-En-3-One + NADP+ in the cytoplasm. Aldo-keto reductase family 1, member C1 (chlordecone reductase; 3-alpha hydroxysteroid dehydrogenase, type I; dihydrodiol dehydrogenase 4) (EC 1.1.1.149), encoded by Akr1c21.
- Androst-4-Ene-3,17-Dione + H+ + NADPH + Oxygen + 10.2836 prot_Q91W87 -> 19-Hydroxyandrost-4-Ene-3,17-Dione + H2O + NADP+ in the cytoplasm. Hydroxylation of Androst-4-Ene-3, 17-Dione, encoded by Cyp2d22.
- Cholesterol + 3'-Phosphoadenylyl Sulfate + 0.429961 prot_A0A1B0GR49 -> Cholesterol Sulfate + H+ + Adenosine 3,5-Bismonophosphate in the cytoplasm. Steroid sulfotransferase (EC 2.8.2.2), encoded by Sult2b1.
- Cholesterol Sulfate + H2O + 0.350431 prot_A0AAA9WWD8 -> Cholesterol + H+ + Sulfate in the cytoplasm. Steryl-sulfatase (EC 3.1.6.2), encoded by Sts.
- Cholesterol + 3'-Phosphoadenylyl Sulfate + 27.6475 prot_D3Z2P8 -> Cholesterol Sulfate + H+ + Adenosine 3,5-Bismonophosphate in the cytoplasm. Steroid sulfotransferase (EC 2.8.2.2), encoded by Sult1a1.
- Cholesterol + H+ + 0.400537 prot_A0AAA9WWD8 + Sulfate -> Cholesterol Sulfate + H2O in the cytoplasm. Steryl-sulfatase (reversible) (EC 3.1.6.2), encoded by Sts.
- 17Alpha-Hydroxypregnenolone + H+ + 19.6662 prot_A0AAA9WWD8 + Sulfate -> 17Alpha-Hydroxypregnenolone Sulfate + H2O in the cytoplasm. Steryl-Sulfatase (reversible), encoded by Sts.
- 17Alpha-Hydroxypregnenolone Sulfate + H2O + 6.11192 prot_A0AAA9WWD8 -> 17Alpha-Hydroxypregnenolone + H+ + Sulfate in the cytoplasm. Steryl-Sulfatase, encoded by Sts.
- 17Alpha-Hydroxypregnenolone + H+ + NADPH + Oxygen + 3.84417 prot_A0A0R4J048 -> 17Alpha,21-Dihydroxypregnenolone + H2O + NADP+ in the cytoplasm. 17Alpha-Hydroxypregnenolone, Hydrogen-Donor:Oxygen Oxidoreductase (21-Hydroxylating), encoded by Cyp21a1.
- 17Alpha,21-Dihydroxypregnenolone + NAD+ + 0.00238451 prot_O35469 -> 11-Deoxycortisol + H+ + NADH in the cytoplasm. 3Beta-Hydroxy-Delta5-Steroid Dehydrogenase, encoded by Hsd3b6.
- 17Alpha,21-Dihydroxypregnenolone + NAD+ + 0.00238934 prot_P24815 -> 11-Deoxycortisol + H+ + NADH in the cytoplasm. 3Beta-Hydroxy-Delta5-Steroid Dehydrogenase, encoded by Hsd3b1.
- 17Alpha,21-Dihydroxypregnenolone + NAD+ + 15.9406 prot_Q61694 -> 11-Deoxycortisol + H+ + NADH in the cytoplasm. 3Beta-Hydroxy-Delta5-Steroid Dehydrogenase, encoded by Hsd3b5.
- 17Alpha,21-Dihydroxypregnenolone + NAD+ + 0.00238758 prot_P26150 -> 11-Deoxycortisol + H+ + NADH in the cytoplasm. 3Beta-Hydroxy-Delta5-Steroid Dehydrogenase, encoded by Hsd3b3.
- 17Alpha,21-Dihydroxypregnenolone + NAD+ + 0.00238145 prot_P26149 -> 11-Deoxycortisol + H+ + NADH in the cytoplasm. 3Beta-Hydroxy-Delta5-Steroid Dehydrogenase, encoded by Hsd3b2.
- 17Alpha,21-Dihydroxypregnenolone + NAD+ + 202.12 prot_Q3UIU9 -> 11-Deoxycortisol + H+ + NADH in the cytoplasm. 3Beta-Hydroxy-Delta5-Steroid Dehydrogenase, encoded by Hsd3b4.
- 17Alpha,21-Dihydroxypregnenolone + NAD+ -> 11-Deoxycortisol + H+ + NADH in the cytoplasm. 3Beta-Hydroxy-Delta5-Steroid Dehydrogenase, encoded by Hsd3b8.
- 17Alpha-Hydroxypregnenolone + NAD+ + 0.00238451 prot_O35469 -> 17Alpha-Hydroxyprogesterone + H+ + NADH in the cytoplasm. 3 beta-hydroxysteroid dehydrogenase/delta 5-->4-isomerase type I (EC 5.3.3.1), encoded by Hsd3b6.
- 17Alpha-Hydroxyprogesterone + H+ + NADPH + Oxygen + 3.84417 prot_A0A0R4J048 -> 11-Deoxycortisol + H2O + NADP+ in the cytoplasm. Steroid 21-Monooxygenase, encoded by Cyp21a1.
- 17Alpha-Hydroxyprogesterone + H+ + NADPH + Oxygen + 8.70871 prot_P15539 -> 4-Pregnene-11Beta,17Alpha-Diol-3,20-Dione + H2O + NADP+ in the cytoplasm. Steroid, Reduced-Adrenal-Ferredoxin:Oxygen Oxidoreductase (11-Hydroxylating), encoded by Cyp11b2.
- 17Alpha-Hydroxyprogesterone + H+ + NADPH + Oxygen + 8.76548 prot_Q3TG86 -> 4-Pregnene-11Beta,17Alpha-Diol-3,20-Dione + H2O + NADP+ in the cytoplasm. Steroid, Reduced-Adrenal-Ferredoxin:Oxygen Oxidoreductase (11-Hydroxylating), encoded by Cyp11b1.
- 17Alpha-Hydroxyprogesterone + NADPH + Oxygen + 0.910841 prot_standard -> Acetate + Androst-4-Ene-3,17-Dione + H2O + NADP+ in the cytoplasm. RE1096, no gene assigned.
- Androst-4-Ene-3,17-Dione + H+ + NADPH + 6.39294 prot_Q9R092 -> NADP+ + Testosterone in the cytoplasm. 17Beta-Estradiol 17-Dehydrogenase (reversible) (EC 1.1.1.64), encoded by Rdh8.
- NADP+ + 6.32321 prot_Q9R092 + Testosterone -> Androst-4-Ene-3,17-Dione + H+ + NADPH in the cytoplasm. 17Beta-Estradiol 17-Dehydrogenase (EC 1.1.1.64), encoded by Rdh8.
- 3'-Phosphoadenylyl Sulfate + 19.7555 prot_P52843 + Testosterone -> H+ + Adenosine 3,5-Bismonophosphate + Testosterone Sulfate in the cytoplasm. Testosterone sulfotransferase, encoded by Sult2a1.
- 3'-Phosphoadenylyl Sulfate + 116.612 prot_V9GWV0 + Testosterone -> H+ + Adenosine 3,5-Bismonophosphate + Testosterone Sulfate in the cytoplasm. Testosterone sulfotransferase, encoded by Sult2a6.
- 3'-Phosphoadenylyl Sulfate + 5.43035 prot_D3Z6M7 + Testosterone -> H+ + Adenosine 3,5-Bismonophosphate + Testosterone Sulfate in the cytoplasm. Testosterone sulfotransferase, encoded by Sult2a5.
- 3'-Phosphoadenylyl Sulfate + 10.3089 prot_D3Z1W5 + Testosterone -> H+ + Adenosine 3,5-Bismonophosphate + Testosterone Sulfate in the cytoplasm. Testosterone sulfotransferase, encoded by Sult2a3.
- 3'-Phosphoadenylyl Sulfate + 5.43035 prot_D3Z6M7 + Testosterone -> H+ + Adenosine 3,5-Bismonophosphate + Testosterone Sulfate in the cytoplasm. Testosterone sulfotransferase, encoded by Sult2a4.
- 3'-Phosphoadenylyl Sulfate + 27.6475 prot_D3Z2P8 + Testosterone -> H+ + Adenosine 3,5-Bismonophosphate + Testosterone Sulfate in the cytoplasm. Testosterone sulfotransferase, encoded by Sult1a1.
- 17Alpha-Hydroxypregnenolone + NAD+ + 0.00238934 prot_P24815 -> 17Alpha-Hydroxyprogesterone + H+ + NADH in the cytoplasm. 3 beta-hydroxysteroid dehydrogenase/delta 5-->4-isomerase type I (EC 5.3.3.1), encoded by Hsd3b1.
- 17Alpha-Hydroxypregnenolone + NAD+ + 15.9406 prot_Q61694 -> 17Alpha-Hydroxyprogesterone + H+ + NADH in the cytoplasm. 3 beta-hydroxysteroid dehydrogenase/delta 5-->4-isomerase type I (EC 5.3.3.1), encoded by Hsd3b5.
- 17Alpha-Hydroxypregnenolone + NAD+ + 0.00238758 prot_P26150 -> 17Alpha-Hydroxyprogesterone + H+ + NADH in the cytoplasm. 3 beta-hydroxysteroid dehydrogenase/delta 5-->4-isomerase type I (EC 5.3.3.1), encoded by Hsd3b3.
- 17Alpha-Hydroxypregnenolone + NAD+ + 0.00238145 prot_P26149 -> 17Alpha-Hydroxyprogesterone + H+ + NADH in the cytoplasm. 3 beta-hydroxysteroid dehydrogenase/delta 5-->4-isomerase type I (EC 5.3.3.1), encoded by Hsd3b2.
- 17Alpha-Hydroxypregnenolone + NAD+ + 202.12 prot_Q3UIU9 -> 17Alpha-Hydroxyprogesterone + H+ + NADH in the cytoplasm. 3 beta-hydroxysteroid dehydrogenase/delta 5-->4-isomerase type I (EC 5.3.3.1), encoded by Hsd3b4.
- 17Alpha-Hydroxypregnenolone + NAD+ -> 17Alpha-Hydroxyprogesterone + H+ + NADH in the cytoplasm. 3 beta-hydroxysteroid dehydrogenase/delta 5-->4-isomerase type I (EC 5.3.3.1), encoded by Hsd3b8.
- 17Alpha-Hydroxypregnenolone + NADPH + Oxygen + 0.910841 prot_standard -> Acetate + 3Beta-Hydroxyandrost-5-En-17-One + H2O + NADP+ in the cytoplasm. RE1134, no gene assigned.
- 3Beta-Hydroxyandrost-5-En-17-One + 3'-Phosphoadenylyl Sulfate + 9.36628 prot_Q8JZX7 -> 3Beta-Hydroxyandrost-5-En-17-One 3-Sulfate + H+ + Adenosine 3,5-Bismonophosphate in the cytoplasm. Dehydroepiandrosterone sulfotransferase (EC 2.8.2.15, 2.8.2.2), encoded by Sult1e1.
- 3Beta-Hydroxyandrost-5-En-17-One 3-Sulfate + H2O + 0.353958 prot_A0AAA9WWD8 -> 3Beta-Hydroxyandrost-5-En-17-One + H+ + Sulfate in the cytoplasm. Steryl-sulfatase (EC 3.1.6.2), encoded by Sts.
- 3Beta-Hydroxyandrost-5-En-17-One + 3'-Phosphoadenylyl Sulfate + 4.61292 prot_P52843 -> 3Beta-Hydroxyandrost-5-En-17-One 3-Sulfate + H+ + Adenosine 3,5-Bismonophosphate in the cytoplasm. Dehydroepiandrosterone sulfotransferase (EC 2.8.2.15, 2.8.2.2), encoded by Sult2a1.
- 3Beta-Hydroxyandrost-5-En-17-One + 3'-Phosphoadenylyl Sulfate + 116.612 prot_V9GWV0 -> 3Beta-Hydroxyandrost-5-En-17-One 3-Sulfate + H+ + Adenosine 3,5-Bismonophosphate in the cytoplasm. Dehydroepiandrosterone sulfotransferase (EC 2.8.2.15, 2.8.2.2), encoded by Sult2a6.
- 3Beta-Hydroxyandrost-5-En-17-One + 3'-Phosphoadenylyl Sulfate + 5.94536 prot_D3Z6M7 -> 3Beta-Hydroxyandrost-5-En-17-One 3-Sulfate + H+ + Adenosine 3,5-Bismonophosphate in the cytoplasm. Dehydroepiandrosterone sulfotransferase (EC 2.8.2.15, 2.8.2.2), encoded by Sult2a5.
- 3Beta-Hydroxyandrost-5-En-17-One + 3'-Phosphoadenylyl Sulfate + 10.3089 prot_D3Z1W5 -> 3Beta-Hydroxyandrost-5-En-17-One 3-Sulfate + H+ + Adenosine 3,5-Bismonophosphate in the cytoplasm. Dehydroepiandrosterone sulfotransferase (EC 2.8.2.15, 2.8.2.2), encoded by Sult2a3.
- 3Beta-Hydroxyandrost-5-En-17-One + 3'-Phosphoadenylyl Sulfate + 5.94536 prot_D3Z6M7 -> 3Beta-Hydroxyandrost-5-En-17-One 3-Sulfate + H+ + Adenosine 3,5-Bismonophosphate in the cytoplasm. Dehydroepiandrosterone sulfotransferase (EC 2.8.2.15, 2.8.2.2), encoded by Sult2a4.
- 3Beta-Hydroxyandrost-5-En-17-One + 3'-Phosphoadenylyl Sulfate + 27.6475 prot_D3Z2P8 -> 3Beta-Hydroxyandrost-5-En-17-One 3-Sulfate + H+ + Adenosine 3,5-Bismonophosphate in the cytoplasm. Dehydroepiandrosterone sulfotransferase (EC 2.8.2.15, 2.8.2.2), encoded by Sult1a1.
- H+ + Pregnenolone + 0.387476 prot_A0AAA9WWD8 + Sulfate -> H2O + Pregnenolone Sulfate in the cytoplasm. Steryl-sulfatase (reversible) (EC 3.1.6.2), encoded by Sts.
- H2O + Pregnenolone Sulfate + 0.31414 prot_A0AAA9WWD8 -> H+ + Pregnenolone + Sulfate in the cytoplasm. Steryl-sulfatase (EC 3.1.6.2), encoded by Sts.
- H+ + NADPH + Oxygen + Pregnenolone + 3.84417 prot_A0A0R4J048 -> 21-Hydroxypregnenolone + H2O + NADP+ in the cytoplasm. Pregnenolone, Hydrogen-Donor:Oxygen Oxidoreductase (21-Hydroxylating), encoded by Cyp21a1.
- 21-Hydroxypregnenolone + NAD+ + 0.00238451 prot_O35469 -> 11-Deoxycorticosterone + H+ + NADH in the cytoplasm. 3Beta-Hydroxy-Delta5-Steroid Dehydrogenase, encoded by Hsd3b6.
- 21-Hydroxypregnenolone + NAD+ + 0.00238934 prot_P24815 -> 11-Deoxycorticosterone + H+ + NADH in the cytoplasm. 3Beta-Hydroxy-Delta5-Steroid Dehydrogenase, encoded by Hsd3b1.
- 21-Hydroxypregnenolone + NAD+ + 15.9406 prot_Q61694 -> 11-Deoxycorticosterone + H+ + NADH in the cytoplasm. 3Beta-Hydroxy-Delta5-Steroid Dehydrogenase, encoded by Hsd3b5.
- 21-Hydroxypregnenolone + NAD+ + 0.00238758 prot_P26150 -> 11-Deoxycorticosterone + H+ + NADH in the cytoplasm. 3Beta-Hydroxy-Delta5-Steroid Dehydrogenase, encoded by Hsd3b3.
- 21-Hydroxypregnenolone + NAD+ + 0.00238145 prot_P26149 -> 11-Deoxycorticosterone + H+ + NADH in the cytoplasm. 3Beta-Hydroxy-Delta5-Steroid Dehydrogenase, encoded by Hsd3b2.
- 21-Hydroxypregnenolone + NAD+ + 202.12 prot_Q3UIU9 -> 11-Deoxycorticosterone + H+ + NADH in the cytoplasm. 3Beta-Hydroxy-Delta5-Steroid Dehydrogenase, encoded by Hsd3b4.
- 21-Hydroxypregnenolone + NAD+ -> 11-Deoxycorticosterone + H+ + NADH in the cytoplasm. 3Beta-Hydroxy-Delta5-Steroid Dehydrogenase, encoded by Hsd3b8.
- NAD+ + Pregnenolone + 291.507 prot_O35469 -> Pregn-5-Ene-3,20-Dione + H+ + NADH in the cytoplasm. 3Beta-Hydroxy-Delta5-Steroid Dehydrogenase, encoded by Hsd3b6.
- Pregn-5-Ene-3,20-Dione + 0.00238451 prot_O35469 -> Progesterone in the cytoplasm. Steroid Delta-Isomerase, encoded by Hsd3b6.
- H+ + NADPH + Oxygen + Progesterone + 9.27348 prot_A0A494B9N2 -> 17Alpha-Hydroxyprogesterone + H2O + NADP+ in the cytoplasm. Steroid 17Alpha-Monooxygenase, encoded by Cyp17a1.
- H+ + NADPH + Oxygen + Progesterone + 8.70871 prot_P15539 -> 11Beta-Hydroxyprogesterone + H2O + NADP+ in the cytoplasm. Progesterone, Reduced Ferredoxin:Oxygen Oxidoreductase (11-Hydroxylating), encoded by Cyp11b2.
- H+ + NADPH + Oxygen + Progesterone + 8.76548 prot_Q3TG86 -> 11Beta-Hydroxyprogesterone + H2O + NADP+ in the cytoplasm. Progesterone, Reduced Ferredoxin:Oxygen Oxidoreductase (11-Hydroxylating), encoded by Cyp11b1.
- H+ + NADPH + Progesterone + 0.910841 prot_standard -> 5Alpha-Pregnane-3,20-Dione + NADP+ in the cytoplasm. Transferred to 1.3.1.30 And 1.3.1.22 (reversible), no gene assigned.
- 5Alpha-Pregnane-3,20-Dione + NADP+ + 0.910841 prot_standard -> H+ + NADPH + Progesterone in the cytoplasm. Transferred to 1.3.1.30 And 1.3.1.22, no gene assigned.
- H+ + NADPH + Oxygen + Progesterone + 5.49167 prot_A0A0R4J048 -> 11-Deoxycorticosterone + H2O + NADP+ in the cytoplasm. Steroid 21-Monooxygenase, encoded by Cyp21a1.
- Pregn-5-Ene-3,20-Dione + 0.00238934 prot_P24815 -> Progesterone in the cytoplasm. Steroid Delta-Isomerase, encoded by Hsd3b1.
- Pregn-5-Ene-3,20-Dione + 15.9406 prot_Q61694 -> Progesterone in the cytoplasm. Steroid Delta-Isomerase, encoded by Hsd3b5.
- Pregn-5-Ene-3,20-Dione + 0.00238758 prot_P26150 -> Progesterone in the cytoplasm. Steroid Delta-Isomerase, encoded by Hsd3b3.
- Pregn-5-Ene-3,20-Dione + 0.00238145 prot_P26149 -> Progesterone in the cytoplasm. Steroid Delta-Isomerase, encoded by Hsd3b2.
- Pregn-5-Ene-3,20-Dione + 716.152 prot_Q3UIU9 -> Progesterone in the cytoplasm. Steroid Delta-Isomerase, encoded by Hsd3b4.
- Pregn-5-Ene-3,20-Dione -> Progesterone in the cytoplasm. Steroid Delta-Isomerase, encoded by Hsd3b8.
- NAD+ + Pregnenolone + 292.097 prot_P24815 -> Pregn-5-Ene-3,20-Dione + H+ + NADH in the cytoplasm. 3Beta-Hydroxy-Delta5-Steroid Dehydrogenase, encoded by Hsd3b1.
- NAD+ + Pregnenolone + 15.9406 prot_Q61694 -> Pregn-5-Ene-3,20-Dione + H+ + NADH in the cytoplasm. 3Beta-Hydroxy-Delta5-Steroid Dehydrogenase, encoded by Hsd3b5.
- NAD+ + Pregnenolone + 291.882 prot_P26150 -> Pregn-5-Ene-3,20-Dione + H+ + NADH in the cytoplasm. 3Beta-Hydroxy-Delta5-Steroid Dehydrogenase, encoded by Hsd3b3.
- NAD+ + Pregnenolone + 291.132 prot_P26149 -> Pregn-5-Ene-3,20-Dione + H+ + NADH in the cytoplasm. 3Beta-Hydroxy-Delta5-Steroid Dehydrogenase, encoded by Hsd3b2.
- NAD+ + Pregnenolone + 202.12 prot_Q3UIU9 -> Pregn-5-Ene-3,20-Dione + H+ + NADH in the cytoplasm. 3Beta-Hydroxy-Delta5-Steroid Dehydrogenase, encoded by Hsd3b4.
- NAD+ + Pregnenolone -> Pregn-5-Ene-3,20-Dione + H+ + NADH in the cytoplasm. 3Beta-Hydroxy-Delta5-Steroid Dehydrogenase, encoded by Hsd3b8.
- NAD+ + Pregnenolone + 291.507 prot_O35469 -> H+ + NADH + Progesterone in the cytoplasm. 3 beta-hydroxysteroid dehydrogenase/delta 5-->4-isomerase type I (EC 5.3.3.1), encoded by Hsd3b6.
- NAD+ + Pregnenolone + 292.097 prot_P24815 -> H+ + NADH + Progesterone in the cytoplasm. 3 beta-hydroxysteroid dehydrogenase/delta 5-->4-isomerase type I (EC 5.3.3.1), encoded by Hsd3b1.
- NAD+ + Pregnenolone + 15.9406 prot_Q61694 -> H+ + NADH + Progesterone in the cytoplasm. 3 beta-hydroxysteroid dehydrogenase/delta 5-->4-isomerase type I (EC 5.3.3.1), encoded by Hsd3b5.
- NAD+ + Pregnenolone + 291.882 prot_P26150 -> H+ + NADH + Progesterone in the cytoplasm. 3 beta-hydroxysteroid dehydrogenase/delta 5-->4-isomerase type I (EC 5.3.3.1), encoded by Hsd3b3.
- NAD+ + Pregnenolone + 291.132 prot_P26149 -> H+ + NADH + Progesterone in the cytoplasm. 3 beta-hydroxysteroid dehydrogenase/delta 5-->4-isomerase type I (EC 5.3.3.1), encoded by Hsd3b2.
- NAD+ + Pregnenolone + 202.12 prot_Q3UIU9 -> H+ + NADH + Progesterone in the cytoplasm. 3 beta-hydroxysteroid dehydrogenase/delta 5-->4-isomerase type I (EC 5.3.3.1), encoded by Hsd3b4.
- NAD+ + Pregnenolone -> H+ + NADH + Progesterone in the cytoplasm. 3 beta-hydroxysteroid dehydrogenase/delta 5-->4-isomerase type I (EC 5.3.3.1), encoded by Hsd3b8.
- 3'-Phosphoadenylyl Sulfate + Pregnenolone + 4.61292 prot_P52843 -> H+ + Adenosine 3,5-Bismonophosphate + Pregnenolone Sulfate in the cytoplasm. Steroid sulfotransferase (EC 2.8.2.2), encoded by Sult2a1.
- 3'-Phosphoadenylyl Sulfate + Pregnenolone + 116.612 prot_V9GWV0 -> H+ + Adenosine 3,5-Bismonophosphate + Pregnenolone Sulfate in the cytoplasm. Steroid sulfotransferase (EC 2.8.2.2), encoded by Sult2a6.
- 3'-Phosphoadenylyl Sulfate + Pregnenolone + 5.94536 prot_D3Z6M7 -> H+ + Adenosine 3,5-Bismonophosphate + Pregnenolone Sulfate in the cytoplasm. Steroid sulfotransferase (EC 2.8.2.2), encoded by Sult2a5.
- 3'-Phosphoadenylyl Sulfate + Pregnenolone + 10.3089 prot_D3Z1W5 -> H+ + Adenosine 3,5-Bismonophosphate + Pregnenolone Sulfate in the cytoplasm. Steroid sulfotransferase (EC 2.8.2.2), encoded by Sult2a3.
- 3'-Phosphoadenylyl Sulfate + Pregnenolone + 5.94536 prot_D3Z6M7 -> H+ + Adenosine 3,5-Bismonophosphate + Pregnenolone Sulfate in the cytoplasm. Steroid sulfotransferase (EC 2.8.2.2), encoded by Sult2a4.
- 3'-Phosphoadenylyl Sulfate + Pregnenolone + 0.429961 prot_A0A1B0GR49 -> H+ + Adenosine 3,5-Bismonophosphate + Pregnenolone Sulfate in the cytoplasm. Steroid sulfotransferase (EC 2.8.2.2), encoded by Sult2b1.
- 3'-Phosphoadenylyl Sulfate + Pregnenolone + 27.6475 prot_D3Z2P8 -> H+ + Adenosine 3,5-Bismonophosphate + Pregnenolone Sulfate in the cytoplasm. Steroid sulfotransferase (EC 2.8.2.2), encoded by Sult1a1.
- Estrone + 3'-Phosphoadenylyl Sulfate + 9.36628 prot_Q8JZX7 -> Estrone 3-Sulfate + H+ + Adenosine 3,5-Bismonophosphate in the cytoplasm. Estrogen sulfotransferase (EC 2.8.2.4), encoded by Sult1e1.
- Estrone 3-Sulfate + H2O + 6.69114 prot_A0AAA9WWD8 -> Estrone + H+ + Sulfate in the cytoplasm. Steryl-sulfatase (EC 3.1.6.2), encoded by Sts.
- Estrone + 3'-Phosphoadenylyl Sulfate + 27.6475 prot_D3Z2P8 -> Estrone 3-Sulfate + H+ + Adenosine 3,5-Bismonophosphate in the cytoplasm. Estrogen sulfotransferase (EC 2.8.2.4), encoded by Sult1a1.
- Estrone + H+ + NADPH + 1.76173 prot_P51656 -> Estradiol + NADP+ in the cytoplasm. Testicular 17-beta-hydroxysteroid dehydrogenase (EC 1.1.1.51, 1.1.1.62), encoded by Hsd17b1.
- Estradiol + NADP+ + 2.62001 prot_P51656 -> Estrone + H+ + NADPH in the cytoplasm. Testicular 17-beta-hydroxysteroid dehydrogenase (reversible) (EC 1.1.1.51, 1.1.1.62), encoded by Hsd17b1.
- Estrone + H+ + NADPH + 1.27332 prot_A0A068BEQ2 -> Estradiol + NADP+ in the cytoplasm. Testicular 17-beta-hydroxysteroid dehydrogenase (EC 1.1.1.51, 1.1.1.62), encoded by Hsd17b8.
- Estradiol + NADP+ + 1.06725 prot_A0A068BEQ2 -> Estrone + H+ + NADPH in the cytoplasm. Testicular 17-beta-hydroxysteroid dehydrogenase (reversible) (EC 1.1.1.51, 1.1.1.62), encoded by Hsd17b8.
- Cortisone [endoplasmic_reticulum] + H+ [endoplasmic_reticulum] + NADPH [endoplasmic_reticulum] + 16.3951 prot_F2Z3U6 [cytoplasm] -> Cortisol [endoplasmic_reticulum] + NADP+ [endoplasmic_reticulum]. 11-beta-hydroxysteroid dehydrogenase type 1 (EC 1.1.1.146), encoded by Hsd11b1.
- Cortisol [endoplasmic_reticulum] + NADP+ [endoplasmic_reticulum] + 34.5161 prot_F2Z3U6 [cytoplasm] -> Cortisone [endoplasmic_reticulum] + H+ [endoplasmic_reticulum] + NADPH [endoplasmic_reticulum]. 11-beta-hydroxysteroid dehydrogenase type 1 (reversible) (EC 1.1.1.146), encoded by Hsd11b1.
- Cortisone [endoplasmic_reticulum] + H+ [endoplasmic_reticulum] + NADH [endoplasmic_reticulum] + 90.7013 prot_P51661 [cytoplasm] -> Cortisol [endoplasmic_reticulum] + NAD+ [endoplasmic_reticulum]. 11-beta-hydroxysteroid dehydrogenase type 2 (EC 1.1.1.146), encoded by Hsd11b2.
- Cortisol [endoplasmic_reticulum] + NAD+ [endoplasmic_reticulum] + 2.22923 prot_P51661 [cytoplasm] -> Cortisone [endoplasmic_reticulum] + H+ [endoplasmic_reticulum] + NADH [endoplasmic_reticulum]. 11-beta-hydroxysteroid dehydrogenase type 2 (reversible) (EC 1.1.1.146), encoded by Hsd11b2.